Transport, Outer Membrane in an organism or community that the file does not name
Subsystem of SRR9222053.asm1 (Gibbons-Lab/2021_microbiome_course_data), a genome-scale metabolic model of an organism or community that the file does not name. It holds 11 reactions.
The model file names no subsystems; reactions are grouped by the subsystem or pathway that their identifiers have in BiGG, VMH, KEGG or MetaCyc, so a group may be only a fragment of its pathway.

1. 1,4-alpha-D-glucan transport via diffusion (extracellular to periplasm) irreversible, EC 2.4.1.161
   1,4-alpha-D-glucan [extracellular space] -> 1,4-alpha-D-glucan [periplasm]
   MetaNetX MNXR94694

2. Benzyl alcohol transport via diffusion (extraorganism to periplasm)
   Benzyl alcohol [periplasm] <-> Benzyl alcohol [extracellular space]
   MetaNetX MNXR96361

3. L Carnosine transport via diffusion  extracellular to periplasm
   L-Carnosine [extracellular space] <-> L-Carnosine [periplasm]

4. Fe-enterobactin transport via ton system (extracellular)
   Fe-enterobactin [extracellular space] + H+ [periplasm] -> Fe-enterobactin [periplasm] + H+ [cytosol]
   MetaNetX MNXR99549

5. MaltoseMaltotriose transport via diffusion (extracellular to periplasm) irreversible
   Maltose [extracellular space] -> Maltose [periplasm]
   Rhea 33171, 33172; MetaNetX MNXR101364

6. Protoheme transport irreversible out via diffusion (periplasm to extracellular)
   Protoheme [periplasm] -> Protoheme [extracellular space]
   MetaNetX MNXR102625

7. Propanol transport via diffusion (extracellular to periplasm)
   1-Propanol [extracellular space] <-> 1-Propanol [periplasm]
   MetaNetX MNXR103125

8. R 3 Hydroxy acid transport diffusion C80  extracellular to periplasm
   3 hydroxyoctanoic acid [periplasm] <-> 3 hydroxyoctanoic acid [extracellular space]

9. Salmochelin S4 Fe III transport via ton system extracellular
   H+ [periplasm] + Salmochelin-S4-Fe-III [extracellular space] -> H+ [cytosol] + Salmochelin-S4-Fe-III [periplasm]
   MetaNetX MNXR104258

10. Toluene  outer membrane porin transport
   Toluene [extracellular space] <-> Toluene [periplasm]
   MetaNetX MNXR104917

11. Uridine transport via diffusion (extracellular to periplasm)
   Uridine [extracellular space] <-> Uridine [periplasm]
   MetaNetX MNXR105165